One subsystem of Model Exported from COBRA Toolbox (bnsb-lab-iith/NAViFluX), a genome-scale metabolic model of an organism or community that the file does not name: 33 reactions and 12 genes.

1. (2S)-2-Isopropyl-3-oxosuccinate => 4-Methyl-2-oxopentanoate + CO2
   (2S)-2-Isopropyl-3-oxosuccinate → CO2 + 4-Methyl-2-oxopentanoate  (cytosol)
   Genes: CNAG_04535 or CNAG_00450 or CNAG_04468 or CNAG_04468

2. (1S,2R)-Naphthalene 1,2-oxide <=> 1-Naphthol
   (1S,2R)-Naphthalene 1,2-oxide ⇌ 1-Naphthol  (cytosol)

3. (1R,2S)-Naphthalene 1,2-oxide <=> 1-Naphthol
   (1R,2S)-Naphthalene 1,2-oxide ⇌ 1-Naphthol  (cytosol)

4. L-2-Amino-3-oxobutanoic acid => Aminoacetone + CO2
   L-2-Amino-3-oxobutanoic acid → CO2 + Aminoacetone  (unknownCompartment3)
   Genes: CNAG_03623 or CNAG_02935

5. Dehydroalanine <=> 2-Iminopropanoate
   Dehydroalanine ⇌ 2-Iminopropanoate  (cytosol)

6. 2-Iminopropanoate + H2O <=> Pyruvate + Ammonia
   H2O + 2-Iminopropanoate ⇌ Ammonia + Pyruvate  (cytosol)

7. Dehydroalanine + H2O <=> Pyruvate + Ammonia
   H2O + Dehydroalanine ⇌ Ammonia + Pyruvate  (cytosol)

8. Glutathione + Formaldehyde => S-(Hydroxymethyl)glutathione
   Glutathione + Formaldehyde → S-(Hydroxymethyl)glutathione  (cytosol)

9. Oxygen + 2 H+ + Liquiritigenin + [Reduced NADPH---hemoprotein reductase] <=> H2O + Licodione + [Oxidized NADPH---hemoprotein reductase]
   Oxygen + 2 H+ + [Reduced NADPH---hemoprotein reductase] + Liquiritigenin ⇌ H2O + Licodione + [Oxidized NADPH---hemoprotein reductase]  (cytosol)

10. L-Dopachrome <=> 5,6-Dihydroxyindole + CO2
   L-Dopachrome ⇌ CO2 + 5,6-Dihydroxyindole  (cytosol)

11. dTDP-2,6-dideoxy-D-glycero-hex-2-enos-4-ulose <=> dTDP-3,4-dioxo-2,6-dideoxy-D-glucose
   dTDP-2,6-dideoxy-D-glycero-hex-2-enos-4-ulose ⇌ dTDP-3,4-dioxo-2,6-dideoxy-D-glucose  (cytosol)

12. (1R,2S)-Naphthalene 1,2-oxide <=> 2-Naphthol
   (1R,2S)-Naphthalene 1,2-oxide ⇌ 2-Naphthol  (cytosol)

13. (1S,2R)-Naphthalene 1,2-oxide <=> 2-Naphthol
   (1S,2R)-Naphthalene 1,2-oxide ⇌ 2-Naphthol  (cytosol)

14. 3,5-Dehydroshikimate <=> Gallate
   3,5-Dehydroshikimate ⇌ Gallate  (cytosol)

15. Ascorbate <=> L-xylo-Hexulonolactone
   Ascorbate ⇌ L-xylo-Hexulonolactone  (cytosol)
   Genes: CNAG_06439

16. 2-Aminobut-2-enoate <=> 2-Iminobutanoate
   2-Aminobut-2-enoate ⇌ 2-Iminobutanoate  (cytosol)
   Genes: CNAG_07529

17. 2-Iminobutanoate + H2O <=> 2-Oxobutanoate + Ammonia
   H2O + 2-Iminobutanoate ⇌ Ammonia + 2-Oxobutanoate  (cytosol)
   Genes: CNAG_07529

18. 2-Aminobut-2-enoate + H2O <=> 2-Oxobutanoate + Ammonia
   H2O + 2-Aminobut-2-enoate ⇌ Ammonia + 2-Oxobutanoate  (cytosol)

19. H2O + 5-Hydroxyisourate => CO2 + (R)(-)-Allantoin
   H2O + 5-Hydroxyisourate → CO2 + (R)(-)-Allantoin  (cytosol)

20. 4-(2-Aminophenyl)-2,4-dioxobutanoate <=> 4-Hydroxy-2-quinolinecarboxylic acid + H2O
   4-(2-Aminophenyl)-2,4-dioxobutanoate ⇌ H2O + 4-Hydroxy-2-quinolinecarboxylic acid  (unknownCompartment3)
   Genes: CNAG_00026 or CNAG_00026 or CNAG_03828

21. 5-(N-Methyl-4,5-dihydro-1H-pyrrol-2-yl)pyridin-2-ol + H2O <=> 6-Hydroxypseudooxynicotine
   H2O + 5-(N-Methyl-4,5-dihydro-1H-pyrrol-2-yl)pyridin-2-ol ⇌ 6-Hydroxypseudooxynicotine  (cytosol)
   Genes: CNAG_05025

22. Aldophosphamide <=> Phosphoramide mustard + Acrolein
   Aldophosphamide ⇌ Acrolein + Phosphoramide mustard  (cytosol)

23. 4-(2-Aminophenyl)-2,4-dioxobutanoate <=> 4-Hydroxy-2-quinolinecarboxylic acid + H2O
   4-(2-Aminophenyl)-2,4-dioxobutanoate ⇌ H2O + 4-Hydroxy-2-quinolinecarboxylic acid  (cytosol)
   Genes: CNAG_00026 or CNAG_03828 or CNAG_00026

24. Ammonia + HCO3- + H+ <=> H2O + Carbamate
   Ammonia + H+ + HCO3- ⇌ H2O + Carbamate  (cytosol)

25. L-2-Aminoadipate 6-semialdehyde => (S)-2,3,4,5-Tetrahydropyridine-2-carboxylate + H2O
   L-2-Aminoadipate 6-semialdehyde → H2O + (S)-2,3,4,5-Tetrahydropyridine-2-carboxylate  (cytosol)
   Genes: CNAG_03588

26. L-2-Amino-3-oxobutanoic acid => Aminoacetone + CO2
   L-2-Amino-3-oxobutanoic acid → CO2 + Aminoacetone  (cytosol)
   Genes: CNAG_02935 or CNAG_03623

27. Selenite + 4 Glutathione + 2 H+ <=> Selenodiglutathione + Glutathione disulfide + 3 H2O
   4 Glutathione + 2 H+ + Selenite ⇌ 3 H2O + Glutathione disulfide + Selenodiglutathione  (cytosol)

28. Ascorbate (cytop) + 2 Ferricytochrome b5 (mito) => Dehydroascorbate (cytop) + 2 H+ (cytop) + 2 Ferrocytochrome b5 (mito)
   Ascorbate [cytosol] + 2 Ferricytochrome b5 [unknownCompartment3] → 2 H+ [cytosol] + 2 Ferrocytochrome b5 [unknownCompartment3] + Dehydroascorbate [cytosol]

29. H2O + 5-Hydroxyisourate => CO2 + (S)-Allantoin
   H2O + 5-Hydroxyisourate → CO2 + (S)-Allantoin  (cytosol)

30. 2,5-Diaminopyrimidine nucleoside triphosphate <=> 2,5-Diamino-6-(5'-triphosphoryl-3',4'-trihydroxy-2'-oxopentyl)-amino-4-oxopyrimidine
   2,5-Diaminopyrimidine nucleoside triphosphate ⇌ 2,5-Diamino-6-(5'-triphosphoryl-3',4'-trihydroxy-2'-oxopentyl)-amino-4-oxopyrimidine  (cytosol)
   Genes: CNAG_04010

31. 2,5-Diamino-6-(5'-triphosphoryl-3',4'-trihydroxy-2'-oxopentyl)-amino-4-oxopyrimidine => 7,8-Dihydroneopterin 3'-triphosphate + H2O
   2,5-Diamino-6-(5'-triphosphoryl-3',4'-trihydroxy-2'-oxopentyl)-amino-4-oxopyrimidine → H2O + 7,8-Dihydroneopterin 3'-triphosphate  (cytosol)
   Genes: CNAG_04010

32. L-Dopachrome + 3,4-Dihydroxy-L-phenylalanine <=> 2-Carboxy-2,3-dihydro-5,6-dihydroxyindole + Dopaquinone
   3,4-Dihydroxy-L-phenylalanine + L-Dopachrome ⇌ Dopaquinone + 2-Carboxy-2,3-dihydro-5,6-dihydroxyindole  (cytosol)

33. Dopaquinone <=> 2-Carboxy-2,3-dihydro-5,6-dihydroxyindole
   Dopaquinone ⇌ 2-Carboxy-2,3-dihydro-5,6-dihydroxyindole  (cytosol)

Genes: CNAG_04535, CNAG_00450, CNAG_04468, CNAG_03623, CNAG_02935, CNAG_06439, CNAG_07529, CNAG_00026, CNAG_03828, CNAG_05025, CNAG_03588, CNAG_04010

Subsystem: Spontaneous